Cardiolipin Biosynthesis CL(11:0/18:0/i-19:0/a-21:0) (PW261408)

Organism: Mus musculus
Category: Metabolic
Propagated by homology from PW186908

Description:
Cardiolipin (CL) is an important component of the inner mitochondrial membrane where it constitutes about 20% of the total lipid composition. It is essential for the optimal function of numerous enzymes that are involved in mitochondrial energy metabolism (Wikipedia). Cardiolipin biosynthesis occurs mainly in the mitochondria, but there also exists an alternative synthesis route for CDP-diacylglycerol that takes place in the endoplasmic reticulum. This second route may supplement this pathway. All membrane-localized enzymes are coloured dark green in the image. First, dihydroxyacetone phosphate (or glycerone phosphate) from glycolysis is used by the cytosolic enzyme glycerol-3-phosphate dehydrogenase [NAD(+)] to synthesize sn-glycerol 3-phosphate. Second, the mitochondrial outer membrane enzyme glycerol-3-phosphate acyltransferase esterifies an acyl-group to the sn-1 position of sn-glycerol 3-phosphate to form 1-acyl-sn-glycerol 3-phosphate (lysophosphatidic acid or LPA). Third, the enzyme 1-acyl-sn-glycerol-3-phosphate acyltransferase converts LPA into phosphatidic acid (PA or 1,2-diacyl-sn-glycerol 3-phosphate) by esterifying an acyl-group to the sn-2 position of the glycerol backbone. PA is then transferred to the inner mitochondrial membrane to continue cardiolipin synthesis. Fourth, magnesium-dependent phosphatidate cytidylyltransferase catalyzes the conversion of PA into CDP-diacylglycerol. Fifth, CDP-diacylglycerol--glycerol-3-phosphate 3-phosphatidyltransferase synthesizes phosphatidylglycerophosphate (PGP). Sixth, phosphatidylglycerophosphatase and protein-tyrosine phosphatase dephosphorylates PGP to form phosphatidylglycerol (PG). Last, cardiolipin synthase catalyzes the synthesis of cardiolipin by transferring a phosphatidyl group from a second CDP-diacylglycerol to PG. It requires a divalent metal cation cofactor.

Reactions among these elements:
1. Dihydroxyacetone phosphate + NADH => Glycerol 3-phosphate + NAD; catalyst: Glycerol-3-phosphate dehydrogenase [NAD(+)], cytoplasmic (Gpd1)

Proteins:
Glycerol-3-phosphate dehydrogenase [NAD(+)], cytoplasmic (Gpd1, P13707); Glycerol-3-phosphate dehydrogenase [NAD(+)], cytoplasmic (Gpd1, Q5DTS5); 1-Acyl-sn-glycerol-3-phosphate acyltransferase epsilon (Agpat5, Q9D1E8); 1-acyl-sn-glycerol-3-phosphate acyltransferase epsilon (Agpat5, Q8CGN6); Phosphatidate cytidylyltransferase 2 (Cds2, Q99L43); Phosphatidate cytidylyltransferase 2 (Cds2, Q6NSU1); CDP-diacylglycerol--glycerol-3-phosphate 3-phosphatidyltransferase, mitochondrial (Pgs1, Q8BHF7); CDP-diacylglycerol--glycerol-3-phosphate 3-phosphatidyltransferase, mitochondrial (Pgs1, Q8R4R7); Phosphatidylglycerophosphatase and protein-tyrosine phosphatase 1 (Ptpmt1, Q66GT5); Phosphatidylglycerophosphatase and protein-tyrosine phosphatase 1 (Ptpmt1, Q9D622); Glycerol-3-phosphate acyltransferase; Cardiolipin synthase

Genes in the diagram:
Gpam, Crls1

Metabolites:
CDP-DG(i-19:0/a-21:0); Coenzyme A; Cytidine monophosphate; Cytidine triphosphate; Dihydroxyacetone phosphate; Glycerol 3-phosphate; Hydrogen Ion; NAD; NADH; PG(16:0/16:0); Phosphate; Pyrophosphate; Stearoyl-CoA; Undecanoyl-CoA; Water